Pathway: Selenocompound metabolism - Listeria monocytogenes F2365 (serotype 4b)
KEGG pathway lmf00450
Organism: Listeria monocytogenes F2365 (serotype 4b) (Prokaryotes > Bacteria > Bacilli > Listeria)
Genes are placed on KEGG's reference pathway by orthology. The organism may not use every step.
Class: Metabolism > Metabolism of other amino acids

## Reactions
  L-Selenocysteine => L-Alanine + Hydrogen selenide. L-Selenocysteine + Reduced acceptor <=> Hydrogen selenide + L-Alanine + Acceptor (R03599, EC 4.4.1.16). Catalysed by cysteine desulfurase / selenocysteine lyase: LMOf2365_2384.
  L-Selenocysteine => L-Selenocystathionine. O-Phosphorylhomoserine + L-Selenocysteine <=> L-Selenocystathionine + Orthophosphate (R04944, EC 2.5.1.48). Catalysed by cystathionine gamma-synthase: LMOf2365_1704.
  L-Selenocystathionine => Selenohomocysteine. L-Selenocystathionine + H2O <=> Selenohomocysteine + Ammonia + Pyruvate (R04941, EC 4.4.1.13). Catalysed by cysteine-S-conjugate beta-lyase: LMOf2365_1703; cysteine-S-conjugate beta-lyase: LMOf2365_2341.
  Selenohomocysteine => L-Selenomethionine. Selenohomocysteine + 5-Methyltetrahydropteroyltri-L-glutamate <=> L-Selenomethionine + Tetrahydropteroyltri-L-glutamate (R09365, EC 2.1.1.13, 2.1.1.14). Catalysed by 5-methyltetrahydropteroyltriglutamate--homocysteine methyltransferase: metE (LMOf2365_1705); methionine synthase / methylenetetrahydrofolate reductase (NADH): LMOf2365_1702.
  L-Selenomethionine => Selenomethionyl-tRNA(Met). ATP + L-Selenomethionine + tRNA(Met) <=> AMP + Diphosphate + Selenomethionyl-tRNA(Met) (R04773, EC 6.1.1.10). Catalysed by methionyl-tRNA synthetase: metG (LMOf2365_0188).
  L-Selenocysteine => L-Selenocystathionine. O-Succinyl-L-homoserine + L-Selenocysteine <=> L-Selenocystathionine + Succinate (R04946, EC 2.5.1.48). Catalysed by cystathionine gamma-synthase: LMOf2365_1704.
  Selenite => Hydrogen selenide. Hydrogen selenide + 3 NADP+ + 3 H2O <=> Selenite + 3 NADPH + 5 H+ (R03596, EC 1.8.1.9). Catalysed by thioredoxin reductase (NADPH): trxB (LMOf2365_2451).
  Methylselenic acid => Methaneselenol. 2 NADPH + 2 H+ + Methylselenic acid <=> 2 NADP+ + 2 H2O + Methaneselenol (R09372, EC 1.8.1.9). Catalysed by thioredoxin reductase (NADPH): trxB.
